Propanoate metabolism in Streptococcus sp. HSISS1
Subsystem of 1316410.3 (emmamglass/PATHGENN), a genome-scale metabolic model of Streptococcus sp. HSISS1. It holds 4 reactions and 6 genes.
The model file names no subsystems; reactions are grouped by the subsystem or pathway that their identifiers have in BiGG, VMH, KEGG or MetaCyc, so a group may be only a fragment of its pathway.
Gene identifiers with a prefix, such as ssr:SALIVB_0824, appear to be sequence matches in KEGG and can belong to other species.

1. 2-Hydroxybutyrate:NAD+ oxidoreductase (rxn00741_c), EC 1.1.1.27
   2-Hydroxybutyrate + NAD <-> 2-Oxobutyrate + NADH + H+  (cytosol)
   Genes: ssr:SALIVB_0824 or ssah:HSISS4_00561

2. 2-Oxobutanoate formate lyase (rxn35425_c), EC 2.3.1.-, 2.3.1.54
   CoA + 2-Oxobutyrate <-> Formate + Propionyl-CoA  (cytosol)
   Genes: ssah:HSISS4_01571

3. PTAALT-RXN (rxn28107_c), EC 2.3.1.-, 2.3.1.222, 2.3.1.8
   Propionyl-CoA + Phosphate <-> CoA + Propionyl phosphate  (cytosol)
   Genes: ssah:HSISS4_01367

4. ATP:propanoate phosphotransferase (rxn28091_c), EC 2.7.2.1, 2.7.2.15
   Propionate + ATP <-> Propionyl phosphate + ADP  (cytosol)
   Genes: strs:SSAL8618_09490 or achr:C2U31_11105

Genes: ssr:SALIVB_0824, ssah:HSISS4_00561, strs:SSAL8618_09490, achr:C2U31_11105, ssah:HSISS4_01367, ssah:HSISS4_01571